Valine, leucine, and isoleucine metabolism in an organism or community that the file does not name
Subsystem of SRR9275564.asm1 (Gibbons-Lab/2021_microbiome_course_data), a genome-scale metabolic model of an organism or community that the file does not name. It holds 20 reactions and 18 genes.
The model file names no subsystems; reactions are grouped by the subsystem or pathway that their identifiers have in BiGG, VMH, KEGG or MetaCyc, so a group may be only a fragment of its pathway.

1. L 3 aminoisobutyrate transaminase (3AIBT2)
   L-Alanine + (S)-Methylmalonate semialdehyde ⇌ L-3-Amino-isobutanoate + Pyruvate  (cytosol)
   Genes: k141_236_12

2. 2-aceto-2-hydroxybutanoate synthase (ACHBS), EC 2.2.1.6
   2-Oxobutanoate + H+ + Pyruvate → (S)-2-Aceto-2-hydroxybutanoate + CO2  (cytosol)
   Genes: k141_197_68 or k141_298_33 or (k141_197_68 and k141_298_33)

3. Ketol-acid reductoisomerase (2-Acetolactate) (KARA2), EC 1.1.1.86
   (S)-2-Aceto-2-hydroxybutanoate + H+ + Nicotinamide adenine dinucleotide phosphate - reduced ⇌ (R)-2,3-Dihydroxy-3-methylpentanoate + Nicotinamide adenine dinucleotide phosphate  (cytosol)
   Genes: k141_197_71

4. Dihydroxy-acid dehydratase (2,3-dihydroxy-3-methylpentanoate) (DHAD2), EC 4.2.1.9
   (R)-2,3-Dihydroxy-3-methylpentanoate → (S)-3-Methyl-2-oxopentanoate + H2O  (cytosol)
   Genes: k141_197_67

5. Isoleucine transaminase (ILETA), EC 2.6.1.42
   2-Oxoglutarate + L-Isoleucine ⇌ (S)-3-Methyl-2-oxopentanoate + L-Glutamate  (cytosol)
   Genes: k141_350_14

6. Leucine transaminase (LEUTA), EC 2.6.1.42, 2.6.1.6, 2.6.1.67
   2-Oxoglutarate + L-Leucine ⇌ 4-Methyl-2-oxopentanoate + L-Glutamate  (cytosol)
   Genes: k141_350_14

7. Valine transaminase (VALTA), EC 2.6.1.42, 2.6.1.6
   2-Oxoglutarate + L-Valine ⇌ 3-Methyl-2-oxobutanoate + L-Glutamate  (cytosol)
   Genes: k141_203_115 or k141_350_14

8. 2-isopropylmalate synthase (IPPS), EC 2.3.3.13
   3-Methyl-2-oxobutanoate + Acetyl-CoA + H2O → 3-Carboxy-3-hydroxy-4-methylpentanoate + Coenzyme A + H+  (cytosol)
   Genes: k141_122_219 or k141_122_222

9. 2-isopropylmalate hydratase (IPPMIb), EC 4.2.1.33
   2-Isopropylmaleate + H2O ⇌ 3-Carboxy-3-hydroxy-4-methylpentanoate  (cytosol)
   Genes: k141_122_220 or k141_122_221 or (k141_122_220 and k141_122_221)

10. Acetolactate synthase (ACLS), EC 2.2.1.6
   H+ + 2 Pyruvate → (S)-2-Acetolactate + CO2  (cytosol)
   Genes: k141_197_68 or k141_298_33 or (k141_197_68 and k141_298_33)

11. Ketol-acid reductoisomerase (2,3-dihydroxy-3-methylbutanoate) (KARA1), EC 1.1.1.383, 1.1.1.86
   (R)-2,3-Dihydroxy-3-methylbutanoate + Nicotinamide adenine dinucleotide phosphate ⇌ (S)-2-Acetolactate + H+ + Nicotinamide adenine dinucleotide phosphate - reduced  (cytosol)
   Genes: k141_197_71

12. Dihydroxy-acid dehydratase (2,3-dihydroxy-3-methylbutanoate) (DHAD1), EC 4.2.1.9
   (R)-2,3-Dihydroxy-3-methylbutanoate → 3-Methyl-2-oxobutanoate + H2O  (cytosol)
   Genes: k141_197_67

13. IBHH
   2 methylbutyraldehyde + Nicotinamide adenine dinucleotide - reduced ⇌ H+ + Isobutanol + Nicotinamide adenine dinucleotide  (cytosol)
   Genes: k141_120_14

14. 3-isopropylmalate dehydrogenase (IPMD), EC 1.1.1.85
   3-Carboxy-2-hydroxy-4-methylpentanoate + Nicotinamide adenine dinucleotide → 3-Carboxy-4-methyl-2-oxopentanoate + H+ + Nicotinamide adenine dinucleotide - reduced  (cytosol)
   Genes: k141_122_217 or k141_197_74

15. 2-Oxo-4-methyl-3-carboxypentanoate decarboxylation (OMCDC), EC 1.1.1.85
   3-Carboxy-4-methyl-2-oxopentanoate + H+ → 4-Methyl-2-oxopentanoate + CO2  (cytosol)
   Genes: k141_122_217 or k141_197_74 (can also be spontaneous)

16. 3-isopropylmalate dehydratase (IPPMIa), EC 4.2.1.33
   3-Carboxy-2-hydroxy-4-methylpentanoate ⇌ 2-Isopropylmaleate + H2O  (cytosol)
   Genes: k141_122_220 or k141_122_221 or (k141_122_220 and k141_122_221)

17. Isovaleryl CoA synthetase (IVCS)
   3-Methylbutanoic acid + ATP + Coenzyme A → AMP + Isovaleryl-CoA + Diphosphate  (cytosol)
   Genes: k141_180_99

18. MB2CFO
   Flavin adenine dinucleotide oxidized + 2-methylbutanoyl-CoA → Trans-2-Methylbut-2-enoyl-CoA + Flavin adenine dinucleotide reduced + 4 H+  (cytosol)
   Genes: k141_122_194

19. L-threonine deaminase (THRD_L), EC 4.3.1.19
   L-Threonine → 2-Oxobutanoate + Ammonium  (cytosol)
   Genes: k141_197_68 or k141_301_62 or k141_302_19

20. Isoleucine biosynthesi step i (ilvg)
   2-Oxobutanoate + Hydroxy ethyl Thiamin diphosphate → (S)-2-Aceto-2-hydroxybutanoate + Thiamine diphosphate  (cytosol)
   Genes: k141_197_68

Genes: k141_236_12, k141_197_68, k141_298_33, k141_197_67, k141_120_14, k141_350_14, k141_122_217, k141_197_74, k141_122_220, k141_122_221, k141_122_219, k141_122_222, k141_180_99, k141_197_71, k141_122_194, k141_301_62, k141_302_19, k141_203_115